Pentose phosphate pathway - Lactobacillus helveticus H9
KEGG pathway lhh00030
Organism: Lactobacillus helveticus H9 (Prokaryotes > Bacteria > Bacilli > Lactobacillus)
Projected from a reference pathway through KEGG orthologs, so not all of it need apply to this organism.
Class: Metabolism > Carbohydrate metabolism

Pentose phosphate pathway, oxidative phase, glucose-6P => ribulose-5P (module M00006, complete in this genome)
(1) beta-D-Glucose 6-phosphate => D-Glucono-1,5-lactone 6-phosphate. beta-D-Glucose 6-phosphate + NADP+ <=> D-Glucono-1,5-lactone 6-phosphate + NADPH + H+ (R02736, EC 1.1.1.363, 1.1.1.49). Catalysed by glucose-6-phosphate 1-dehydrogenase: LBH_0353. Alternatively: beta-D-Glucose 6-phosphate + NAD+ <=> D-Glucono-1,5-lactone 6-phosphate + NADH + H+ (R10907, EC 1.1.1.363). Catalysed by glucose-6-phosphate 1-dehydrogenase: LBH_0353.
(2) D-Glucono-1,5-lactone 6-phosphate => 6-Phospho-D-gluconate. D-Glucono-1,5-lactone 6-phosphate + H2O <=> 6-Phospho-D-gluconate (R02035, EC 3.1.1.31). Catalysed by 6-phosphogluconolactonase: LBH_0559.
(3) 6-Phospho-D-gluconate => D-Ribulose 5-phosphate. 6-Phospho-D-gluconate + NADP+ <=> D-Ribulose 5-phosphate + CO2 + NADPH + H+ (R01528, EC 1.1.1.44). Catalysed by 6-phosphogluconate dehydrogenase: LBH_1749. Alternatively: 6-Phospho-D-gluconate + NAD+ <=> D-Ribulose 5-phosphate + CO2 + NADH + H+ (R10221, EC 1.1.1.343). Catalysed by 6-phosphogluconate dehydrogenase: LBH_1749.

Pentose phosphate pathway (Pentose phosphate cycle) (module M00004, partly present)
(1) beta-D-Glucose 6-phosphate => D-Glucono-1,5-lactone 6-phosphate. Reaction R02736 (LBH_0353), as in step 1 of module M00006. Alternatively: Reaction R10907 (LBH_0353), as in step 1 of module M00006.
(2) D-Glucono-1,5-lactone 6-phosphate => 6-Phospho-D-gluconate. Reaction R02035 (LBH_0559), as in step 2 of module M00006.
(3) 6-Phospho-D-gluconate => D-Ribulose 5-phosphate. Reaction R01528 (LBH_1749), as in step 3 of module M00006. Alternatively: Reaction R10221 (LBH_1749), as in step 3 of module M00006.
(4) D-Ribulose 5-phosphate <=> D-Xylulose 5-phosphate (R01529, EC 5.1.3.1). Catalysed by ribulose-phosphate 3-epimerase: LBH_1159.
(5) From the product of step 3: D-Ribulose 5-phosphate <=> D-Ribose 5-phosphate. D-Ribose 5-phosphate <=> D-Ribulose 5-phosphate (R01056, EC 5.3.1.6). Catalysed by ribose 5-phosphate isomerase A: LBH_0493.
(6) D-Ribose 5-phosphate + D-Xylulose 5-phosphate <=> Sedoheptulose 7-phosphate + D-Glyceraldehyde 3-phosphate. Reaction R01641. No gene is listed for this step.
(7) Sedoheptulose 7-phosphate + D-Glyceraldehyde 3-phosphate <=> D-Erythrose 4-phosphate + D-Fructose 6-phosphate. Reaction R08575. No gene is listed for this step.
(8) D-Erythrose 4-phosphate + D-Xylulose 5-phosphate <=> D-Fructose 6-phosphate + D-Glyceraldehyde 3-phosphate. Reaction R01067. No gene is listed for this step.
(9) D-Fructose 6-phosphate <=> alpha-D-Glucose 6-phosphate. alpha-D-Glucose 6-phosphate <=> D-Fructose 6-phosphate (R13199, EC 5.3.1.9). Catalysed by glucose-6-phosphate isomerase: pgi (LBH_0645).
(10) alpha-D-Glucose 6-phosphate <=> beta-D-Glucose 6-phosphate (R02739, EC 5.3.1.9). Catalysed by glucose-6-phosphate isomerase: pgi.

Formaldehyde assimilation, ribulose monophosphate pathway (module M00345, partly present)
(1) D-Ribulose 5-phosphate + Formaldehyde <=> D-arabino-Hex-3-ulose 6-phosphate. Reaction R05338. No gene is listed for this step.
(2) D-arabino-Hex-3-ulose 6-phosphate <=> D-Fructose 6-phosphate. Reaction R05339. No gene is listed for this step.
(3) D-Fructose 6-phosphate => D-Fructose 1,6-bisphosphate. ATP + D-Fructose 6-phosphate <=> ADP + D-Fructose 1,6-bisphosphate (R00756, EC 2.7.1.11). Catalysed by 6-phosphofructokinase 1: LBH_0858.
(4) D-Fructose 1,6-bisphosphate <=> D-Glyceraldehyde 3-phosphate. D-Fructose 1,6-bisphosphate <=> Glycerone phosphate + D-Glyceraldehyde 3-phosphate (R01068, EC 4.1.2.13). Catalysed by fructose-bisphosphate aldolase, class II: LBH_1404.

Further reactions
  D-Ribose 5-phosphate <=> 5-Phospho-alpha-D-ribose 1-diphosphate. ATP + D-Ribose 5-phosphate <=> AMP + 5-Phospho-alpha-D-ribose 1-diphosphate (R01049, EC 2.7.6.1). Catalysed by ribose-phosphate pyrophosphokinase: LBH_0112, LBH_0190.
  D-Xylulose 5-phosphate => D-Glyceraldehyde 3-phosphate. D-Xylulose 5-phosphate + Orthophosphate <=> Acetyl phosphate + D-Glyceraldehyde 3-phosphate + H2O (R01621, EC 4.1.2.9). Catalysed by xylulose-5-phosphate/fructose-6-phosphate phosphoketolase: LBH_0511.
  alpha-D-Glucose 6-phosphate <=> beta-D-Fructose 6-phosphate (R02740, EC 5.3.1.9). Catalysed by glucose-6-phosphate isomerase: pgi.
  D-Gluconic acid => 6-Phospho-D-gluconate. ATP + D-Gluconic acid <=> ADP + 6-Phospho-D-gluconate (R01737, EC 2.7.1.12). Catalysed by gluconokinase: LBH_0300.
  D-Ribose <=> D-Ribose 5-phosphate. ATP + D-Ribose <=> ADP + D-Ribose 5-phosphate (R01051, EC 2.7.1.15). Catalysed by ribokinase: LBH_0492.
  alpha-D-Ribose 1-phosphate <=> D-Ribose 5-phosphate (R01057, EC 5.4.2.2). Catalysed by phosphoglucomutase: LBH_0584.
  Deoxyribose <=> 2-Deoxy-D-ribose 5-phosphate. 2-Deoxy-D-ribose 5-phosphate + ADP <=> Deoxyribose + ATP (R02750, EC 2.7.1.15). Catalysed by ribokinase: LBH_0492.

Modules complete in this genome
  PRPP biosynthesis, ribose-5P => PRPP (M00005)
  Pentose phosphate pathway, oxidative phase, glucose-6P => ribulose-5P (M00006)
